Thiamine metabolism in Arabidopsis thaliana
Subsystem of Arabidopsis (sysbiolux/ISB705MetabolicNetworkModeling), a genome-scale metabolic model of Arabidopsis thaliana. It holds 9 reactions and 8 genes.
The model file names no subsystems; reactions are grouped by the subsystem or pathway that their identifiers have in BiGG, VMH, KEGG or MetaCyc, so a group may be only a fragment of its pathway.

1. ATP:thiamine-diphosphate phosphotransferase
   H+ + ADP + Thiamin triphosphate → ATP + Thiamin diphosphate  (cytoplasm)

2. Thiamin diphosphate phosphohydrolase
   H2O + Thiamin diphosphate → H+ + Orthophosphate + Thiamin monophosphate  (cytoplasm)
   Genes: APY1 or APY2

3. ATP:thiamine diphosphotransferase
   2 H+ + AMP + Thiamin diphosphate → ATP + Thiamine  (cytoplasm)

4. 2-methyl-4-amino-5-hydroxymethylpyrimidine-diphosphate:4-methyl-5-(2-phosphoethyl)-thiazole 2-methyl-4-aminopyridine-5-methenyltransferase
   H+ + 2-Methyl-4-amino-5-hydroxymethylpyrimidine diphosphate + 4-Methyl-5-(2-phosphoethyl)-thiazole → Diphosphate + Thiamin monophosphate  (cytoplasm)
   Genes: TH1

5. ATP:4-methyl-5-(2-hydroxyethyl)-thiazole 2-phosphotransferase
   2 H+ + ADP + 4-Methyl-5-(2-phosphoethyl)-thiazole → ATP + 5-(2-Hydroxyethyl)-4-methylthiazole  (cytoplasm)
   Genes: AT3G24030

6. ATP:4-amino-2-methyl-5-phosphomethylpyrimidine phosphotransferase
   H+ + ADP + 2-Methyl-4-amino-5-hydroxymethylpyrimidine diphosphate → ATP + 4-Amino-2-methyl-5-phosphomethylpyrimidine  (cytoplasm)
   Genes: TH1

7. 1-Deoxy-D-xylulose-5-phosphate pyruvate-lyase (carboxylating)
   CO2 + 1-Deoxy-D-xylulose 5-phosphate → H+ + Pyruvate + D-Glyceraldehyde 3-phosphate  (cytoplasm)
   Genes: DXPS1 or DXPS3

8. L-cysteine:[ThiI] sulfurtransferase
   L-Cysteine + [Enzyme]-cysteine → L-Alanine + [Enzyme]-S-sulfanylcysteine  (cytoplasm)
   Genes: NFS1

9. L-Glutamate-5-semialdehyde:NADP+ 5-oxidoreductase (phosphorylationg)
   Aminoimidazole ribotide → 4-Amino-5-hydroxymethyl-2-methylpyrimidine  (cytoplasm)
   Genes: THIC